Pathway: Galactose metabolism - Paraburkholderia sp. 22B1P
KEGG pathway pazz00052
Organism: Paraburkholderia sp. 22B1P (Prokaryotes > Bacteria > Betaproteobacteria > Paraburkholderia)
Genes are placed on KEGG's reference pathway by orthology. The organism may not use every step.
Only part of this genome's gene assignments is listed here.
Class: Metabolism > Carbohydrate metabolism

[Galactonate degradation, De Ley-Doudoroff pathway, galactonate => glycerate-3P (module M00552, complete in this genome)]
1) D-Galactonate => 2-Dehydro-3-deoxy-D-galactonate. D-Galactonate <=> 2-Dehydro-3-deoxy-D-galactonate + H2O (R03033, EC 4.2.1.6). Catalysed by galactonate dehydratase: dgoD (PBP221_04510), PBP221_53040.
2) 2-Dehydro-3-deoxy-D-galactonate => 2-Dehydro-3-deoxy-6-phospho-D-galactonate. ATP + 2-Dehydro-3-deoxy-D-galactonate <=> ADP + 2-Dehydro-3-deoxy-6-phospho-D-galactonate (R03387, EC 2.7.1.58). Catalysed by 2-dehydro-3-deoxygalactonokinase: PBP221_28000.
3) 2-Dehydro-3-deoxy-6-phospho-D-galactonate => D-Glyceraldehyde 3-phosphate. 2-Dehydro-3-deoxy-6-phospho-D-galactonate <=> Pyruvate + D-Glyceraldehyde 3-phosphate (R01064, EC 4.1.2.21). Catalysed by 2-dehydro-3-deoxyphosphogalactonate aldolase: PBP221_27990.
4) D-Glyceraldehyde 3-phosphate => 3-Phospho-D-glyceroyl phosphate. D-Glyceraldehyde 3-phosphate + Orthophosphate + NAD+ <=> 3-Phospho-D-glyceroyl phosphate + NADH + H+ (R01061, EC 1.2.1.12). Catalysed by glyceraldehyde 3-phosphate dehydrogenase (phosphorylating): gap (PBP221_27800).
5) 3-Phospho-D-glyceroyl phosphate => 3-Phospho-D-glycerate. ATP + 3-Phospho-D-glycerate <=> ADP + 3-Phospho-D-glyceroyl phosphate (R01512, EC 2.7.2.3). Catalysed by phosphoglycerate kinase: PBP221_04760.

[Galactose degradation, Leloir pathway, galactose => alpha-D-glucose-1P (module M00632, partly present)]
1) D-Galactose <=> alpha-D-Galactose (R10619, EC 5.1.3.3). Catalysed by aldose 1-epimerase: PBP221_01050, PBP221_25510, PBP221_27920.
2) alpha-D-Galactose => alpha-D-Galactose 1-phosphate. Reaction R01092.
3) alpha-D-Galactose 1-phosphate + UDP-glucose <=> UDP-alpha-D-galactose + D-Glucose 1-phosphate. Reaction R00955.
4) UDP-alpha-D-galactose <=> UDP-glucose. UDP-glucose <=> UDP-alpha-D-galactose (R00291, EC 5.1.3.2). Catalysed by UDP-glucose 4-epimerase: galE (PBP221_24950), PBP221_61370.

[Further reactions]
Galactitol => D-Tagatose. Galactitol + NAD+ <=> D-Tagatose + NADH + H+ (R02928, EC 1.1.1.16). Catalysed by galactitol 2-dehydrogenase / sorbitol dehydrogenase: PBP221_05090.
alpha-D-Glucose <=> alpha-D-Glucose 6-phosphate. ATP + alpha-D-Glucose <=> ADP + alpha-D-Glucose 6-phosphate (R01786, EC 2.7.1.2). Catalysed by glucokinase: PBP221_06770.
Galactan => D-Galactose. Galactan + H2O <=> D-Galactose + Galactan (R01105, EC 3.2.1.23). Catalysed by beta-galactosidase: PBP221_25600, PBP221_70110, PBP221_73900.
alpha-D-Galactosyl-(1->3)-1D-myo-inositol <=> D-Galactose + myo-Inositol. alpha-D-Galactosyl-(1->3)-1D-myo-inositol + H2O <=> myo-Inositol + D-Galactose (R01194, EC 3.2.1.22). Catalysed by alpha-galactosidase: PBP221_62230.
Raffinose => Sucrose. Raffinose + H2O <=> D-Galactose + Sucrose (R01103, EC 3.2.1.22). Catalysed by alpha-galactosidase: PBP221_62230.
Sucrose => D-Glucose + D-Fructose. Sucrose + H2O <=> D-Fructose + D-Glucose (R00801, EC 3.2.1.20). Catalysed by alpha-glucosidase: PBP221_44100, PBP221_77470.
Melibiose => D-Galactose + D-Glucose. Melibiose + H2O <=> D-Galactose + D-Glucose (R01101, EC 3.2.1.22). Catalysed by alpha-galactosidase: PBP221_62230.
Stachyose => D-Galactose + Raffinose. Stachyose + H2O <=> Raffinose + D-Galactose (R03634, EC 3.2.1.22). Catalysed by alpha-galactosidase: PBP221_62230.
D-Gal alpha 1->6D-Gal alpha 1->6D-Glucose => Melibiose + D-Galactose. D-Gal alpha 1->6D-Gal alpha 1->6D-Glucose + H2O <=> D-Galactose + Melibiose (R05549, EC 3.2.1.22). Catalysed by alpha-galactosidase: PBP221_62230.
D-Glucose 1-phosphate <=> UDP-glucose. UTP + D-Glucose 1-phosphate <=> Diphosphate + UDP-glucose (R00289, EC 2.7.7.9). Catalysed by UTP--glucose-1-phosphate uridylyltransferase: galU (PBP221_10050), galU (PBP221_16210), galU (PBP221_26560), PBP221_84910.
D-Glucose 1-phosphate <=> alpha-D-Glucose 6-phosphate (R00959, EC 5.4.2.2). Catalysed by phosphomannomutase / phosphoglucomutase: PBP221_24850.
3-beta-D-Galactosyl-sn-glycerol <=> Glycerol + D-Galactose. 3-beta-D-Galactosyl-sn-glycerol + H2O <=> D-Galactose + Glycerol (R01104, EC 3.2.1.22). Catalysed by alpha-galactosidase: PBP221_62230.
Epimelibiose <=> D-Mannose + D-Galactose. Epimelibiose + H2O <=> D-Mannose + D-Galactose (R01329, EC 3.2.1.22). Catalysed by alpha-galactosidase: PBP221_62230.
Melibiitol <=> D-Sorbitol + D-Galactose. Melibiitol + H2O <=> D-Sorbitol + D-Galactose (R02926, EC 3.2.1.22). Catalysed by alpha-galactosidase: PBP221_62230.

[Modules complete in this genome]
Galactonate degradation, De Ley-Doudoroff pathway, galactonate => glycerate-3P (M00552)
